Propanoate metabolism in Succinatimonas sp. UBA6849
Subsystem of 1947574.0 (lanl/friendlyNets), a genome-scale metabolic model of Succinatimonas sp. UBA6849. It holds 4 reactions and 12 genes.
The model file names no subsystems; reactions are grouped by the subsystem or pathway that their identifiers have in BiGG, VMH, KEGG or MetaCyc, so a group may be only a fragment of its pathway.

1. propanoyl-CoA:formate C-propanoyltransferase, EC 2.3.1.-, 2.3.1.54
   CoA + 2-Oxobutyrate <-> Propionyl-CoA + Formate  (cytosol)
   Genes: MCI6346367.1

2. propanoyl-CoA:phosphate propanoyltransferase, EC 2.3.1.-, 2.3.1.222, 2.3.1.8
   Phosphate + Propionyl-CoA <-> Propionyl phosphate + CoA  (cytosol)
   Genes: MCI6346355.1

3. aldose reductase (methylglyoxal), EC 1.1.1.-
   2-Oxopropanal + NADPH + H+ <-> Acetol + NADP  (cytosol)
   Genes: MCI6345718.1 or MCI6346369.1

4. 2-oxobutanoate:ferredoxin 2-oxidoreductase (CoA-propanoylating), EC 1.2.7.1, 1.2.7.2
   CoA + 2-Oxobutyrate + 2 Oxidizedferredoxin -> CO2 + H+ + Propionyl-CoA + 2 Reducedferredoxin  (cytosol)
   Genes: MCI6345434.1 or MCI6345711.1 or MCI6345435.1 or MCI6345709.1 or MCI6345433.1 or MCI6345708.1 or MCI6345436.1 or MCI6345710.1

Genes: MCI6346367.1, MCI6346355.1, MCI6345718.1, MCI6346369.1, MCI6345434.1, MCI6345711.1, MCI6345435.1, MCI6345709.1, MCI6345433.1, MCI6345708.1, MCI6345436.1, MCI6345710.1